Glyoxylate and dicarboxylate metabolism in an organism or community that the file does not name
Subsystem of SRR9220542.asm1 (Gibbons-Lab/2021_microbiome_course_data), a genome-scale metabolic model of an organism or community that the file does not name. It holds 5 reactions and 11 genes.
The model file names no subsystems; reactions are grouped by the subsystem or pathway that their identifiers have in BiGG, VMH, KEGG or MetaCyc, so a group may be only a fragment of its pathway.

1. 2-dehydro-3-deoxy-phosphogluconate aldolase, EC 4.1.3.16, 4.1.3.42
   4 Hydroxy 2 oxoglutarate <-> Glyoxylate + Pyruvate  (cytosol)
   Genes: k141_273_76 or k141_290_16

2. Glyoxylate oxidase
   Glyoxylate + H2O + NAD+ -> 2 H+ + NADH + Oxalate  (cytosol)
   Genes: k141_261_51

3. Glycolate oxidase, EC 1.1.3.15
   Glycolate + O2 -> Glyoxylate + Hydrogen peroxide  (cytosol)
   Genes: k141_31_3 or (k141_31_4 and k141_31_5) or (k141_31_3 and k141_31_4 and k141_31_5)

4. (3R)-3-Hydroxybutanoyl-CoA hydro-lyase, EC 4.2.1.55
   (R)-3-Hydroxybutyryl-CoA <-> Crotonoyl-CoA + H2O  (cytosol)
   Genes: k141_26_33 or k141_26_34 or k141_26_75

5. Tartronate semialdehyde reductase (NADP)
   2-Hydroxy-3-oxopropanoate + H+ + NADPH -> (R)-Glycerate + NADP+  (cytosol)
   Genes: k141_236_5 or k141_82_27

Genes: k141_273_76, k141_290_16, k141_261_51, k141_31_3, k141_31_4, k141_31_5, k141_26_33, k141_26_34, k141_26_75, k141_236_5, k141_82_27